Cardiolipin Biosynthesis CL(18:2(9Z,12Z)/22:5(7Z,10Z,13Z,16Z,19Z)/22:5(4Z,7Z,10Z,13Z,16Z)/22:6(4Z,7Z,10Z,13Z,16Z,19Z)) (SMP0071937, PW072953)

Organism: Mus musculus
Category: Metabolic

Description:
Cardiolipin (CL) is an important component of the inner mitochondrial membrane where it constitutes about 20% of the total lipid composition. It is essential for the optimal function of numerous enzymes that are involved in mitochondrial energy metabolism (Wikipedia). Cardiolipin biosynthesis occurs mainly in the mitochondria, but there also exists an alternative synthesis route for CDP-diacylglycerol that takes place in the endoplasmic reticulum. This second route may supplement this pathway. All membrane-localized enzymes are coloured dark green in the image. First, dihydroxyacetone phosphate (or glycerone phosphate) from glycolysis is used by the cytosolic enzyme glycerol-3-phosphate dehydrogenase [NAD(+)] to synthesize sn-glycerol 3-phosphate. Second, the mitochondrial outer membrane enzyme glycerol-3-phosphate acyltransferase esterifies an acyl-group to the sn-1 position of sn-glycerol 3-phosphate to form 1-acyl-sn-glycerol 3-phosphate (lysophosphatidic acid or LPA). Third, the enzyme 1-acyl-sn-glycerol-3-phosphate acyltransferase converts LPA into phosphatidic acid (PA or 1,2-diacyl-sn-glycerol 3-phosphate) by esterifying an acyl-group to the sn-2 position of the glycerol backbone. PA is then transferred to the inner mitochondrial membrane to continue cardiolipin synthesis. Fourth, magnesium-dependent phosphatidate cytidylyltransferase catalyzes the conversion of PA into CDP-diacylglycerol. Fifth, CDP-diacylglycerol--glycerol-3-phosphate 3-phosphatidyltransferase synthesizes phosphatidylglycerophosphate (PGP). Sixth, phosphatidylglycerophosphatase and protein-tyrosine phosphatase dephosphorylates PGP to form phosphatidylglycerol (PG). Last, cardiolipin synthase catalyzes the synthesis of cardiolipin by transferring a phosphatidyl group from a second CDP-diacylglycerol to PG. It requires a divalent metal cation cofactor.

Proteins:
Glycerol-3-phosphate acyltransferase 1, mitochondrial (Gpam, Q61586); Phosphatidylglycerophosphatase and protein-tyrosine phosphatase 1 (Ptpmt1, Q66GT5); CDP-diacylglycerol--glycerol-3-phosphate 3-phosphatidyltransferase, mitochondrial (Pgs1, Q8BHF7); Phosphatidate cytidylyltransferase 2 (Cds2, Q99L43); 1-acyl-sn-glycerol-3-phosphate acyltransferase epsilon (Agpat5, Q9D1E8); Cardiolipin synthase (CMP-forming) (Crls1, Q80ZM8); Glycerol-3-phosphate dehydrogenase [NAD(+)], cytoplasmic (Gpd1, P13707)

Metabolites:
CDP-DG(18:2(9Z,12Z)/22:5(7Z,10Z,13Z,16Z,19Z)); CDP-DG(22:5(4Z,7Z,10Z,13Z,16Z)/22:6(4Z,7Z,10Z,13Z,16Z,19Z)); CL(18:2(9Z,12Z)/22:5(7Z,10Z,13Z,16Z,19Z)/22:5(4Z,7Z,10Z,13Z,16Z)/22:6(4Z,7Z,10Z,13Z,16Z,19Z)); Clupanodonoyl-CoA; Coenzyme A; Cytidine monophosphate; Cytidine triphosphate; Dihydroxyacetone phosphate; Glycerol 3-phosphate; Hydrogen Ion; LPA(18:2(9Z,12Z)/0:0); Linoleoyl-CoA; NAD; NADH; PA(18:2(9Z,12Z)/22:5(7Z,10Z,13Z,16Z,19Z)); PG(18:2(9Z,12Z)/22:5(7Z,10Z,13Z,16Z,19Z)); PGP(18:2(9Z,12Z)/22:5(7Z,10Z,13Z,16Z,19Z)); Phosphate; Pyrophosphate; Water

Reactions and transport:
1. NADH + Dihydroxyacetone phosphate + Hydrogen Ion => NAD + Glycerol 3-phosphate; enzyme: Glycerol-3-phosphate dehydrogenase [NAD(+)], cytoplasmic (Gpd1)
2. Linoleoyl-CoA + Glycerol 3-phosphate => Coenzyme A + LPA(18:2(9Z,12Z)/0:0); enzyme: Glycerol-3-phosphate acyltransferase 1, mitochondrial (Gpam)
3. Clupanodonoyl-CoA + LPA(18:2(9Z,12Z)/0:0) => Coenzyme A + PA(18:2(9Z,12Z)/22:5(7Z,10Z,13Z,16Z,19Z)); enzyme: 1-acyl-sn-glycerol-3-phosphate acyltransferase epsilon (Agpat5)
4. Transport: PA(18:2(9Z,12Z)/22:5(7Z,10Z,13Z,16Z,19Z)) [Mitochondrial Outer Membrane] => PA(18:2(9Z,12Z)/22:5(7Z,10Z,13Z,16Z,19Z)) [Mitochondrial Inner Membrane]
5. PA(18:2(9Z,12Z)/22:5(7Z,10Z,13Z,16Z,19Z)) + Cytidine triphosphate => CDP-DG(18:2(9Z,12Z)/22:5(7Z,10Z,13Z,16Z,19Z)) + Pyrophosphate; enzyme: Phosphatidate cytidylyltransferase 2 (Cds2); EC 2.7.7.41
6. CDP-DG(18:2(9Z,12Z)/22:5(7Z,10Z,13Z,16Z,19Z)) + Glycerol 3-phosphate => Cytidine monophosphate + PGP(18:2(9Z,12Z)/22:5(7Z,10Z,13Z,16Z,19Z)); enzyme: CDP-diacylglycerol--glycerol-3-phosphate 3-phosphatidyltransferase, mitochondrial (Pgs1); EC 2.7.8.5
7. Water + PGP(18:2(9Z,12Z)/22:5(7Z,10Z,13Z,16Z,19Z)) => PG(18:2(9Z,12Z)/22:5(7Z,10Z,13Z,16Z,19Z)) + Phosphate; enzyme: Phosphatidylglycerophosphatase and protein-tyrosine phosphatase 1 (Ptpmt1)
8. PG(18:2(9Z,12Z)/22:5(7Z,10Z,13Z,16Z,19Z)) + CDP-DG(22:5(4Z,7Z,10Z,13Z,16Z)/22:6(4Z,7Z,10Z,13Z,16Z,19Z)) => Cytidine monophosphate + CL(18:2(9Z,12Z)/22:5(7Z,10Z,13Z,16Z,19Z)/22:5(4Z,7Z,10Z,13Z,16Z)/22:6(4Z,7Z,10Z,13Z,16Z,19Z)); enzyme: Cardiolipin synthase (CMP-forming) (Crls1)

Linked pathways:
Glycolysis via Dihydroxyacetone phosphate